Reactions with no subsystem in Acinetobacter baumannii Naval 57
Subsystem of AGORA2 Acinetobacter baumannii Naval 57, a genome-scale metabolic model of Acinetobacter baumannii Naval 57, version 2.01. It holds 19 reactions and 7 genes.

- ADP [cytosol] + 4 H+ [periplasm] + phosphate [cytosol] → ATP [cytosol] + H2O [cytosol] + 3 H+ [cytosol]. ATP synthase (four protons for one ATP), periplasmatic, no gene assigned.
- 2 H+ [cytosol] + 0.5 O2 [cytosol] + Ubiquinol-8 [cytosol] → H2O [cytosol] + 2 H+ [periplasm] + Ubiquinone-8 [cytosol]. cytochrome oxidase bd (ubiquinol-8: 2 protons), periplasmatic, no gene assigned.
- Reduced FMN + Isethionic acid + O2 → FMN + glycolaldehyde + H2O + H+ + Sulfite in the cytosol. FMNH2-dependent monooxygenase (EC 1.14.14.5), encoded by ACINNAV57_RS20360.
- Reduced FMN + methanesulfonate + O2 → formaldehyde + FMN + H2O + H+ + Sulfite in the cytosol. FMNH2-dependent monooxygenase (methanesulfonate) (EC 1.14.14.34, 1.14.14.5, 1.14.14.), encoded by ACINNAV57_RS20360.
- ethanesulfonate + Reduced FMN + O2 → Acetaldehyde + FMN + H2O + H+ + Sulfite in the cytosol. FMNH2-dependent monooxygenase (ethanesulfonate), encoded by ACINNAV57_RS20360.
- butanesulfonate + Reduced FMN + O2 → Butanal + FMN + H2O + H+ + Sulfite in the cytosol. FMNH2-dependent monooxygenase (butanesulfonate) (EC 1.14.14.5), encoded by ACINNAV57_RS20360.
- Reduced FMN + hexanesulfonate + O2 → FMN + H2O + H+ + hexanal + Sulfite in the cytosol. FMN-dependent monooxygenase (hexanesulfonate), encoded by ACINNAV57_RS20360.
- Reduced FMN + O2 + sulfoacetate → FMN + glyoxylate + H2O + H+ + Sulfite in the cytosol. FMNH2-dependent monooxygenase (sulfoacetate), encoded by ACINNAV57_RS20360.
- Reduced ferredoxin + NADP+ ⇌ Oxidized ferredoxin + H+ + NADPH in the cytosol. ferredoxin oxidoreductase (EC 1.18.1.2), encoded by ACINNAV57_RS08915 or ACINNAV57_RS13620.
- Hydrogen [cytosol] + 2 H+ [cytosol] + Ubiquinone-8 [cytosol] → 2 H+ [periplasm] + Ubiquinol-8 [cytosol]. hydrogenase (ubiquinone-8: 2 protons), periplasmatic, no gene assigned.
- H+ + NADH + Ubiquinone-8 → NAD+ + Ubiquinol-8 in the cytosol. NADH dehydrogenase (ubiquinone-8 ) (EC 1.6.5.3), encoded by ACINNAV57_RS15765 or ACINNAV57_RS16855.
- 4.5 H+ [cytosol] + NADH [cytosol] + Ubiquinone-8 [cytosol] → 3.5 H+ [periplasm] + NAD+ [cytosol] + Ubiquinol-8 [cytosol]. NADH dehydrogenase (ubiquinone-8 & 3.5 protons), periplasmatic, no gene assigned.
- 2-Demethylmenaquinone 8 + H+ + NADH → 2-Demethylmenaquinol 8 + NAD+ in the cytosol. NADH dehydrogenase (demethylmenaquinone-8 & 0 protons) (EC 1.6.5.3), encoded by ACINNAV57_RS15765 or ACINNAV57_RS16855.
- 5 H+ + 3 NADH + Nitrite → 2 H2O + 3 NAD+ + Ammonium in the cytosol. nitrite Reductase (NADH) (EC 1.7.1.15), encoded by 903927.3.2014_49.peg or 903927.3.2015_49.peg.
- 5 H+ + 3 NADPH + Nitrite → 2 H2O + 3 NADP+ + Ammonium in the cytosol. Nitrite reductase (NADP) (EC 1.7.1.4), encoded by 903927.3.2014_49.peg or 903927.3.2015_49.peg.
- 4 H+ [cytosol] + Menaquinol 8 [cytosol] + 0.5 O2 [cytosol] → H2O [cytosol] + 4 H+ [periplasm] + Menaquinone 8 [cytosol]. Cytochrome oxidase, proton pump (Menaquinol), periplasmatic, no gene assigned.
- H+ + Menaquinone 8 + NADH → Menaquinol 8 + NAD+ in the cytosol. NADH dehydrogenase (menaquinone-8 & 0 protons) (EC 1.6.5.3), encoded by ACINNAV57_RS16855 or ACINNAV57_RS15765.
- 2 H+ [cytosol] + Menaquinol 8 [cytosol] + 0.5 O2 [cytosol] → H2O [cytosol] + 2 H+ [periplasm] + Menaquinone 8 [cytosol]. cytochrome oxidase bd (menaquinol-8: 2 protons), periplasmatic, no gene assigned.
- 0.0030965 10-Formyltetrahydrofolate + 0.0030965 2-Demethylmenaquinone 8 + 0.0030965 5-Methyltetrahydrofolate + 0.0030965 acyl carrier protein + 0.025011 Peptidoglycan polymer (n subunits) + 0.0030965 Adenosylcobalamin + 0.42793 L-alanine + 0.0030965 S-Adenosyl-L-methionine + 0.2467 L-arginine + 0.20083 L-asparagine + 0.20083 L-aspartate + 40.1102 ATP + 0.0030965 calcium(2+) + 0.0030965 Chloride + 0.010648 cardiolipin (tetraoctadecanoyl, n-C18:0) + 0.010648 cardiolipin (14-methyl-hexadecanoyl, anteiso-C17) + 0.010648 cardiolipin (15-methyl-hexadecanoyl, iso-C17) + 0.0030965 CoA + 0.0030965 Co2+ + 0.025011 core oligosaccharide lipid A + 0.084104 CTP + 0.0030965 Cu2+ + 0.076147 L-cysteine + 0.019579 dATP + 0.012465 dCTP + 0.012465 dGTP + DNA replication + 0.02504 dTDP-L-rhamnose + 0.019579 dTTP + 0.0030965 FAD + 0.0030965 Fe2+ + 0.0030965 Fe3+ + 0.21909 L-glutamine + 0.21909 L-glutamate + 0.50987 Glycine + 0.0030965 Reduced glutathione + 0.13541 GTP + 35.5403 H2O + 0.079264 L-histidine + 0.2418 L-isoleucine + 0.0030965 potassium + 0.02504 KDO(2)-lipid IV(A) with laurate + 0.37539 L-leucine + 0.28544 L-lysine + 0.1278 L-methionine + 0.0030965 magnesium + 0.0030965 Mn2+ + 0.0030965 Menaquinone 8 + 0.0030965 NAD+ + 0.0030965 NADP+ + 0.010648 phosphatidylethanolamine (dioctadecanoyl, n-C18:0) + 0.010648 Phosphatidylethanolamine (14-methyl-hexadecanoyl, anteiso-C17) + 0.010648 Phosphatidylethanolamine (15-methyl-hexadecanoyl, iso-C17) + 0.010648 Phosphatidylglycerol (dioctadecanoyl, n-C18:0) + 0.010648 Phosphatidylglycerol (14-methyl-hexadecanoyl, anteiso-C17) + 0.010648 Phosphatidylglycerol (15-methyl-hexadecanoyl, iso-C17) + 0.15452 L-phenylalanine + 0.0030965 Protoheme + 0.18435 L-proline + Protein biosynthesis + 0.0030965 Putrescine + 0.0030965 Pyridoxal 5-phosphate + 0.0030965 Ubiquinone-8 + 0.0030965 Riboflavin + RNA transcription + 0.17946 L-serine + 0.0030965 Siroheme + 0.0030965 sulfate + 0.0030965 Spermidine + 0.0030965 5,6,7,8-Tetrahydrofolate + 0.0030965 Thiamine diphosphate + 0.21107 L-threonine + 0.047202 L-tryptophan + 0.12068 L-tyrosine + 0.025011 Undecaprenyl diphosphate + 0.090832 UTP + 0.35223 L-valine + 0.0030965 Zinc → 0.025011 Peptidoglycan polymer (n-1 subunits) + 40 ADP + 0.0030965 apoprotein + Produced biomass + 0.0030965 Cobinamide + 0.0030965 5,6-Dimethylbenzimidazole + 40 H+ + 39.9969 phosphate + 0.48461 Diphosphate in the cytosol. bio1, no gene assigned.

Genes: ACINNAV57_RS20360, ACINNAV57_RS08915, ACINNAV57_RS13620, ACINNAV57_RS16855, ACINNAV57_RS15765, 903927.3.2014_49.peg, 903927.3.2015_49.peg